Tryptophan metabolism in Lactobacillus mucosae LM1
Subsystem of AGORA 1.03 Lactobacillus mucosae LM1, a genome-scale metabolic model of Lactobacillus mucosae LM1. It holds 3 reactions and 3 genes.

reaction | equation | compartment | EC | gene rule | PMID
Acetyl Coenzyme A C-Acetyltransferase | 2 Acetyl-CoA <=> Acetoacetyl-CoA + Coenzyme A | cytosol | 2.3.1.9 | g.24465.CDS.15 or g.24465.CDS.15 | -
phosphoribosylanthranilate isomerase | N-(5-Phospho-D-ribosyl)anthranilate <=> 1-(2-Carboxyphenylamino)-1-deoxy-D-ribulose 5-phosphate | cytosol | 5.3.1.24 | 1130798.3.peg.1993 | -
tryptophan transaminase | 2-Oxoglutarate + L-tryptophan <=> L-glutamate(1-) + Indolepyruvate | cytosol | 2.6.1.27 | 1130798.3.peg.650 | -

Genes: g.24465.CDS.15, 1130798.3.peg.1993, 1130798.3.peg.650